One subsystem of AGORA2 Streptococcus mutans 2ST1, a genome-scale metabolic model of Streptococcus mutans 2ST1, version 2.01: 18 reactions and 3 genes.

1. Hydrolysis of L-alanyl-L-aspartate, EC 3.4.11.23
   L-alanyl-L-aspartate + H2O <=> L-alanine + L-aspartate  (cytosol)
   Genes: (SMU29_RS04180 or WP_002262966.1) or SMU29_RS01185

2. Hydrolysis of L-alanyl-L-glutamine, EC 3.4.11.23
   L-alanyl-L-glutamine + H2O <=> L-alanine + L-glutamine  (cytosol)
   Genes: (SMU29_RS04180 or WP_002262966.1) or SMU29_RS01185

3. Hydrolysis of L-alanyl-L-glutamate, EC 3.4.11.23
   L-alanyl-L-glutamate + H2O <=> L-alanine + L-glutamate  (cytosol)
   Genes: (WP_002262966.1 or SMU29_RS04180) or SMU29_RS01185

4. Hydrolysis of L-alanylglycine, EC 3.4.11.23
   L-alanylglycine + H2O <=> L-alanine + Glycine  (cytosol)
   Genes: (WP_002262966.1 or SMU29_RS04180) or SMU29_RS01185

5. Hydrolysis of L-alanyl-L-histidine, EC 3.4.11.23
   L-alanyl-L-histidine + H2O <=> L-alanine + L-histidine  (cytosol)
   Genes: (WP_002262966.1 or SMU29_RS04180) or SMU29_RS01185

6. Hydrolysis of L-alanyl-L-leucine, EC 3.4.11.23
   L-alanyl-L-leucine + H2O <=> L-alanine + L-leucine  (cytosol)
   Genes: (WP_002262966.1 or SMU29_RS04180) or SMU29_RS01185

7. Hydrolysis of L-alanyl-L-threonine, EC 3.4.11.23
   L-alanyl-L-threonine + H2O <=> L-alanine + L-threonine  (cytosol)
   Genes: (SMU29_RS04180 or WP_002262966.1) or SMU29_RS01185

8. Hydrolysis of L-methionyl-L-alanine, EC 3.4.11.23
   H2O + L-methionyl-L-alanine <=> L-alanine + L-methionine  (cytosol)
   Genes: (WP_002262966.1 or SMU29_RS04180) or SMU29_RS01185

9. Hydrolysis of Glycyl-L-methionine, EC 3.4.11.23
   Glycyl-L-methionine + H2O <=> Glycine + L-methionine  (cytosol)
   Genes: (SMU29_RS04180 or WP_002262966.1) or SMU29_RS01185

10. Hydrolysis of Glycyl-L-asparagine, EC 3.4.11.23
   Glycyl-L-asparagine + H2O <=> L-asparagine + Glycine  (cytosol)
   Genes: (WP_002262966.1 or SMU29_RS04180) or SMU29_RS01185

11. Hydrolysis of Glycyl-L-aspartate, EC 3.4.11.23
   Glycyl-L-aspartate + H2O <=> L-aspartate + Glycine  (cytosol)
   Genes: (WP_002262966.1 or SMU29_RS04180) or SMU29_RS01185

12. Hydrolysis of Glycyl-L-glutamine, EC 3.4.11.23
   Glycyl-L-glutamine + H2O <=> L-glutamine + Glycine  (cytosol)
   Genes: (WP_002262966.1 or SMU29_RS04180) or SMU29_RS01185

13. Hydrolysis of Glycyl-L-glutamate, EC 3.4.11.23
   Glycyl-L-glutamate + H2O <=> L-glutamate + Glycine  (cytosol)
   Genes: (WP_002262966.1 or SMU29_RS04180) or SMU29_RS01185

14. Hydrolysis of Glycylleucine, EC 3.4.11.2
   Glycylleucine + H2O <=> Glycine + L-leucine  (cytosol)
   Genes: (WP_002262966.1 or SMU29_RS04180) or SMU29_RS01185

15. Hydrolysis of Glycylphenylalanine, EC 3.4.11.2
   Glycylphenylalanine + H2O <=> Glycine + L-phenylalanine  (cytosol)
   Genes: (WP_002262966.1 or SMU29_RS04180) or SMU29_RS01185

16. Hydrolysis of Prolylglycine, EC 3.4.13.18
   Glycylproline + H2O <=> Glycine + L-proline  (cytosol)
   Genes: (SMU29_RS04180 or WP_002262966.1) or SMU29_RS01185

17. Hydrolysis of Glycyl-L-tyrosine, EC 3.4.11.23
   Glycyl-L-tyrosine + H2O <=> Glycine + L-tyrosine  (cytosol)
   Genes: (WP_002262966.1 or SMU29_RS04180) or SMU29_RS01185

18. Gly-Cys aminopeptidase
   Gly-Cys + H2O => L-cysteine + Glycine  (cytosol)
   Genes: (WP_002262966.1 or SMU29_RS04180) or SMU29_RS01185

Genes: SMU29_RS04180, WP_002262966.1, SMU29_RS01185

Subsystem: Peptide metabolism